De Novo Triacylglycerol Biosynthesis TG(20:3(5Z,8Z,11Z)/20:4(8Z,11Z,14Z,17Z)/18:3(6Z,9Z,12Z)) (SMP0023343, PW024218)

Organism: Homo sapiens
Category: Metabolite Pathway / Metabolic

Description:
A triglyceride (TG, triacylglycerol, TAG, or triacylglyceride) is an ester derived from glycerol and three fatty acids. Triglycerides are the main constituents of body fat in humans and other animals, as well as vegetable fat. They are also present in the blood to enable the bidirectional transference of adipose fat and blood glucose from the liver, and are a major component of human skin oils. (Wikipedia) De novo biosynthesis of triglycerides is also known as the phosphatidic acid pathway, and it is mainly associated with the liver and adipose tissue. All membrane-localized enzymes are coloured dark green in the image. First, dihydroxyacetone phosphate (or glycerone phosphate) from glycolysis is used by the cytosolic enzyme glycerol-3-phosphate dehydrogenase [NAD(+)] to synthesize sn-glycerol 3-phosphate. Second, the mitochondrial outer membrane enzyme glycerol-3-phosphate acyltransferase esterifies an acyl-group to the sn-1 position of sn-glycerol 3-phosphate to form 1-acyl-sn-glycerol 3-phosphate (lysophosphatidic acid or LPA). The next three steps are localized to the endoplasmic reticulum membrane. The enzyme 1-acyl-sn-glycerol-3-phosphate acyltransferase converts LPA into phosphatidic acid (1,2-diacyl-sn-glycerol 3-phosphate) by esterifying an acyl-group to the sn-2 position of the glycerol backbone. Next, magnesium-dependent phosphatidate phosphatase catalyzes the conversion of phosphatidic acid into diacylglycerol. Last, the enzyme diacylglycerol O-acyltransferase synthesizes triacylglycerol from diacylglycerol and a fatty acyl-CoA.

Reactions:
1. NADH + Dihydroxyacetone phosphate + Hydrogen Ion => NAD + Glycerol 3-phosphate; catalyst: Glycerol-3-phosphate dehydrogenase [NAD(+)], cytoplasmic (GPD1)
2. Meadoyl-CoA + Glycerol 3-phosphate => Coenzyme A + LPA(20:3(5Z,8Z,11Z)/0:0); catalyst: Glycerol-3-phosphate acyltransferase 1, mitochondrial (GPAM)
3. LPA(20:3(5Z,8Z,11Z)/0:0) + Eicosatetraenoyl-CoA => Coenzyme A + PA(20:3(5Z,8Z,11Z)/20:4(8Z,11Z,14Z,17Z)); catalyst: 1-acyl-sn-glycerol-3-phosphate acyltransferase alpha (AGPAT1)
4. Water + PA(20:3(5Z,8Z,11Z)/20:4(8Z,11Z,14Z,17Z)) => DG(20:3(5Z,8Z,11Z)/20:4(8Z,11Z,14Z,17Z)/0:0) + Phosphate; catalyst: Phosphatidate phosphatase LPIN1 (LPIN1)
5. gamma-Linolenoyl-CoA + DG(20:3(5Z,8Z,11Z)/20:4(8Z,11Z,14Z,17Z)/0:0) => Coenzyme A + TG(20:3(5Z,8Z,11Z)/20:4(8Z,11Z,14Z,17Z)/18:3(6Z,9Z,12Z)); catalyst: Diacylglycerol O-acyltransferase 1 (DGAT1)

Linked pathways:
Glycolysis via Dihydroxyacetone phosphate

Proteins:
Glycerol-3-phosphate acyltransferase 1, mitochondrial (GPAM, Q9HCL2); Glycerol-3-phosphate dehydrogenase [NAD(+)], cytoplasmic (GPD1, P21695); 1-acyl-sn-glycerol-3-phosphate acyltransferase alpha (AGPAT1, Q99943); Diacylglycerol O-acyltransferase 1 (DGAT1, O75907); Phosphatidate phosphatase LPIN1 (LPIN1, Q14693)

Metabolites:
Coenzyme A; DG(20:3(5Z,8Z,11Z)/20:4(8Z,11Z,14Z,17Z)/0:0); Dihydroxyacetone phosphate; Eicosatetraenoyl-CoA; Glycerol 3-phosphate; Hydrogen Ion; LPA(20:3(5Z,8Z,11Z)/0:0); Meadoyl-CoA; NAD; NADH; PA(20:3(5Z,8Z,11Z)/20:4(8Z,11Z,14Z,17Z)); Phosphate; TG(20:3(5Z,8Z,11Z)/20:4(8Z,11Z,14Z,17Z)/18:3(6Z,9Z,12Z)); Water; gamma-Linolenoyl-CoA

References:
PMID 18238778, PMID 21873652, PMID 16214399, PMID 8944226, PMID 24549054, PMID 7772607, PMID 14702039, PMID 17974005